L.1528 (cdanielmachado/yeast_36_strains): NAD Metabolism
Organism: Saccharomyces cerevisiae S288C
4 reactions and 2 genes.
The model file names no subsystems; reactions are grouped by the subsystem or pathway that their identifiers have in BiGG, VMH, KEGG or MetaCyc, so a group may be only a fragment of its pathway.

- ATP + H+ + NMN -> Nicotinamide adenine dinucleotide + Diphosphate in the mitochondria. Nicotinamide nucleotide adenylyltransferase  mitochondrial (EC 2.7.7.1, 2.7.7.18), encoded by NMA1 [YLR328W].
- ATP + H+ + Nicotinate D-ribonucleotide -> Deamino-NAD+ + Diphosphate in the mitochondria. Nicotinate nucleotide adenylyltransferase  mitochondrial (EC 2.7.7.1, 2.7.7.18), encoded by NMA1 [YLR328W].
- Phosphate + N Ribosylnicotinamide <-> H+ + Nicotinamide + Alpha-D-Ribose 1-phosphate in the cytosol. Purine nucleoside phosphorylase (EC 2.4.2, 2.4.2.1), no gene assigned.
- S-Adenosyl-L-methionine + Nicotinamide -> 1 Methylnicotinamide + S-Adenosyl-L-homocysteine in the cytosol. Nicotinamide N methyltransferase (EC 2.1.1.1), encoded by NNT1 [YLR285W].